# Cardiolipin Biosynthesis CL(i-13:0/i-13:0/i-13:0/a-21:0) (SMP0057336, PW058257)

Organism: Homo sapiens
Category: Disease

## Summary
Cardiolipin (CL) is an important component of the inner mitochondrial membrane where it constitutes about 20% of the total lipid composition. It is essential for the optimal function of numerous enzymes that are involved in mitochondrial energy metabolism. (Wikipedia) Cardiolipin biosynthesis occurs mainly in the mitochondria, but there also exists an alternative synthesis route for CDP-diacylglycerol that takes place in the endoplasmic reticulum. This second route may supplement this pathway. All membrane-localized enzymes are coloured dark green in the image. First, dihydroxyacetone phosphate (or glycerone phosphate) from glycolysis is used by the cytosolic enzyme glycerol-3-phosphate dehydrogenase [NAD(+)] to synthesize sn-glycerol 3-phosphate. Second, the mitochondrial outer membrane enzyme glycerol-3-phosphate acyltransferase esterifies an acyl-group to the sn-1 position of sn-glycerol 3-phosphate to form 1-acyl-sn-glycerol 3-phosphate (lysophosphatidic acid or LPA). Third, the enzyme 1-acyl-sn-glycerol-3-phosphate acyltransferase converts LPA into phosphatidic acid (PA or 1,2-diacyl-sn-glycerol 3-phosphate) by esterifying an acyl-group to the sn-2 position of the glycerol backbone. PA is then transferred to the inner mitochondrial membrane to continue cardiolipin synthesis. Fourth, magnesium-dependent phosphatidate cytidylyltransferase catalyzes the conversion of PA into CDP-diacylglycerol. Fifth, CDP-diacylglycerol--glycerol-3-phosphate 3-phosphatidyltransferase synthesizes phosphatidylglycerophosphate (PGP). Sixth, phosphatidylglycerophosphatase and protein-tyrosine phosphatase dephosphorylates PGP to form phosphatidylglycerol (PG). Last, cardiolipin synthase catalyzes the synthesis of cardiolipin by transferring a phosphatidyl group from a second CDP-diacylglycerol to PG. It requires a divalent metal cation cofactor. Newly synthesized cardiolipins undergo remodeling, a process carried out by the enzyme tafazzin. A mutated tafazzin gene disrupts this post-synthetic remodeling and causes Barth syndrome (BTHS), an X-linked human disease (PMID: 16973164). BTHS patients seem to lack acyl specificity and consequently, many potential cardiolipin species can exist (PMID: 16226238).

## Reactions
1. NADH + Dihydroxyacetone phosphate + Hydrogen Ion => NAD + Glycerol 3-phosphate; catalyst: Glycerol-3-phosphate dehydrogenase [NAD(+)], cytoplasmic (GPD1)
2. Isotridecanoyl-CoA + Glycerol 3-phosphate => Coenzyme A + LPA(i-13:0/0:0); catalyst: Glycerol-3-phosphate acyltransferase 1, mitochondrial (GPAM)
3. LPA(i-13:0/0:0) + Isotridecanoyl-CoA => Coenzyme A + PA(i-13:0/i-13:0); catalyst: 1-acyl-sn-glycerol-3-phosphate acyltransferase epsilon (AGPAT5)
4. Cytidine triphosphate + PA(i-13:0/i-13:0) => CDP-DG(i-13:0/i-13:0) + Pyrophosphate; catalyst: Phosphatidate cytidylyltransferase 2 (CDS2); EC 2.7.7.41
5. CDP-DG(i-13:0/i-13:0) + Glycerol 3-phosphate => Cytidine monophosphate + PGP(i-13:0/i-13:0); catalyst: CDP-diacylglycerol--glycerol-3-phosphate 3-phosphatidyltransferase, mitochondrial (PGS1); EC 2.7.8.5
6. Water + PGP(i-13:0/i-13:0) => Phosphate + PG(i-13:0/i-13:0); catalyst: Phosphatidylglycerophosphatase and protein-tyrosine phosphatase 1 (PTPMT1)
7. CDP-DG(i-13:0/a-21:0) + PG(i-13:0/i-13:0) => Cytidine monophosphate + CL(i-13:0/i-13:0/i-13:0/a-21:0); catalyst: Cardiolipin synthase (CRLS1)

## Linked pathways
Glycolysis via Dihydroxyacetone phosphate

## Proteins
Phosphatidate cytidylyltransferase 2 (CDS2, O95674); Cardiolipin synthase (CRLS1, Q9UJA2); CDP-diacylglycerol--glycerol-3-phosphate 3-phosphatidyltransferase, mitochondrial (PGS1, Q32NB8); Glycerol-3-phosphate acyltransferase 1, mitochondrial (GPAM, Q9HCL2); Glycerol-3-phosphate dehydrogenase [NAD(+)], cytoplasmic (GPD1, P21695); Phosphatidylglycerophosphatase and protein-tyrosine phosphatase 1 (PTPMT1, Q8WUK0); 1-acyl-sn-glycerol-3-phosphate acyltransferase epsilon (AGPAT5, Q9NUQ2)

## Metabolites
CDP-DG(i-13:0/a-21:0); CDP-DG(i-13:0/i-13:0); CL(i-13:0/i-13:0/i-13:0/a-21:0); Coenzyme A; Cytidine monophosphate; Cytidine triphosphate; Dihydroxyacetone phosphate; Glycerol 3-phosphate; Hydrogen Ion; Isotridecanoyl-CoA; LPA(i-13:0/0:0); NAD; NADH; PA(i-13:0/i-13:0); PG(i-13:0/i-13:0); PGP(i-13:0/i-13:0); Phosphate; Pyrophosphate; Water

## References
PMID 16678169, PMID 21173190, PMID 22409430, PMID 18238778, PMID 16460752, PMID 24549054, PMID 7772607, PMID 14702039, PMID 17974005